A KEGG organism pathway
Organism: Citrobacter telavivensis (Prokaryotes > Bacteria > Enterobacteria > Citrobacter)
Projected from a reference pathway through KEGG orthologs, so not all of it need apply to this organism.

Reaction sequence 1
(1) Sulfate => Adenylyl sulfate. ATP + Sulfate <=> Diphosphate + Adenylyl sulfate (R00529, EC 2.7.7.4). Catalysed by sulfate adenylyltransferase subunit 1: cysN (GBC03_09775); sulfate adenylyltransferase subunit 2: cysD (GBC03_09770).
(2) Adenylyl sulfate => 3'-Phosphoadenylyl sulfate. ATP + Adenylyl sulfate <=> ADP + 3'-Phosphoadenylyl sulfate (R00509, EC 2.7.1.25). Catalysed by adenylylsulfate kinase: cysC (GBC03_09780).
(3) 3'-Phosphoadenylyl sulfate => Sulfite. Thioredoxin + 3'-Phosphoadenylyl sulfate <=> Thioredoxin disulfide + Sulfite + Adenosine 3',5'-bisphosphate (R02021, EC 1.8.4.8). Catalysed by phosphoadenosine phosphosulfate reductase: cysH (GBC03_09755).
(4) Sulfite => Hydrogen sulfide. Hydrogen sulfide + 3 NADP+ + 3 H2O <=> Sulfite + 3 NADPH + 3 H+ (R00858, EC 1.8.1.2). Catalysed by sulfite reductase (NADPH) flavoprotein alpha-component: cysJ (GBC03_09745); sulfite reductase (NADPH) hemoprotein beta-component: cysI (GBC03_09750).

Further reactions
* Hydrogen sulfide => L-Cysteine. O-Acetyl-L-serine + Hydrogen sulfide <=> L-Cysteine + Acetate (R00897, EC 2.5.1.47). Catalysed by cysteine synthase: cysK (GBC03_11900), GBC03_23690.
* Links Tetrathionate and Thiosulfate. Tetrathionate + 2 e- <=> 2 Thiosulfate (R10150). Catalysed by tetrathionate reductase subunit A: ttrA (GBC03_18390); tetrathionate reductase subunit B: ttrB (GBC03_18380), GBC03_26310; tetrathionate reductase subunit C: ttrC (GBC03_18385).

Name of this pathway: Sulfur cycle - Citrobacter telavivensis
KEGG pathway ctel01320
Class: Pathway map

Modules complete in this genome
* Cysteine biosynthesis, serine => cysteine (M00021)
* Assimilatory sulfate reduction, sulfate => H2S (M00176)
